Carbohydrates and related molecules in Vibrio natriegens
Subsystem of Vibrio-natriegens-CCUG16371-LB-M9 (27410/27410-2020-group-project-group-7_vibrio-natriegens), a genome-scale metabolic model of Vibrio natriegens. It holds 13 reactions and 7 genes.
The model file names no subsystems; reactions are grouped by the subsystem or pathway that their identifiers have in BiGG, VMH, KEGG or MetaCyc, so a group may be only a fragment of its pathway.

reaction | equation | compartment | EC | gene rule | PMID
Alpha amylase | Starch => Dextrin | extracellular space | 3.2.1.1 | WP_065303878.1 | -
Aldehyde dehydrogenase  propanal  NAD | H2O + NAD+ + Propanal => 2 H+ + NADH + Propionate (n-C3:0) | cytosol | - | WP_065303942.1 | -
Aldehyde dehydrogenase  aminoacetaldehyde  NAD | H2O + NAD+ + Aminoacetaldehyde => Glycine + H+ + NADH | cytosol | - | WP_065303942.1 | -
Aldehyde dehydrogenase  hexanal  NAD | H2O + NAD+ + Hexanal => 2 H+ + Hexanoate (n-C6:0) + NADH | cytosol | 1.2.1.3, 1.2.1.36, 1.2.1.48 | WP_065303942.1 | -
Arabinose reductase | L-Arabinose + H+ + NADPH <=> NADP+ + L Arabinitol | cytosol | 1.1.1.2, 1.1.1.21 | WP_065303818.1 | -
Beta glucosidase  cellobiose | H2O + Cellobiose => 2 D-Glucose | extracellular space | 3.2.1.21, 3.2.1.74 | WP_065302126.1 | -
Beta glucosidase  methyl alpha D glucoside | H2O + Alpha Methyl D glucoside => D-Glucose + Methanol | extracellular space | 3.2.1.21 | WP_065302126.1 | -
Beta glucosidase | H2O + Beta Methylglucoside => D-Glucose + Methanol | extracellular space | 3.2.1.21 | WP_065302126.1 | -
Glyoxalate carboligase | 2 Glyoxylate + H+ => CO2 + 2 Hydroxy 3 oxopropanoate | cytosol | 4.1.1.47 | - | -
2 hydroxy 3 oxopropionate reductase  NAD | (R)-Glycerate + NAD+ <=> H+ + NADH + 2 Hydroxy 3 oxopropanoate | cytosol | 1.1.1, 1.1.1.60 | WP_065303940.1 | -
Inositol catabolic reactions  lumped | ATP + 2-Inosose => ADP + Dihydroxyacetone phosphate + 2 H+ + Malonate semialdehyde | cytosol | - | - | -
B phosphoglucomutase | Beta D glucose 6 phosphate <=> Beta D Glucose 1 phosphate | cytosol | 5.4.2.6 | WP_081281046.1 | -
Salicin 6 phosphate glucohydrolase | H2O + Salicin 6-phosphate => D-Glucose 6-phosphate + 2 Hydroxymethyl phenol | cytosol | 3.2.1.86 | WP_065303315.1 | -